# Lysine biosynthesis - Hymenobacter sp. DG25A
KEGG pathway hye00300
Organism: Hymenobacter sp. DG25A (Prokaryotes > Bacteria > Bacteroidota > Hymenobacter)
Projected from a reference pathway through KEGG orthologs, so not all of it need apply to this organism.
Class: Metabolism > Amino acid metabolism

Lysine biosynthesis, DAP aminotransferase pathway, aspartate => lysine (module M00527, complete in this genome):
1. L-Aspartate => 4-Phospho-L-aspartate. ATP + L-Aspartate <=> ADP + 4-Phospho-L-aspartate (R00480, EC 2.7.2.4). Catalysed by aspartate kinase: AM218_03875, AM218_07345.
2. 4-Phospho-L-aspartate => L-Aspartate 4-semialdehyde. L-Aspartate 4-semialdehyde + Orthophosphate + NADP+ <=> 4-Phospho-L-aspartate + NADPH + H+ (R02291, EC 1.2.1.11). Catalysed by aspartate-semialdehyde dehydrogenase: AM218_00440.
3. L-Aspartate 4-semialdehyde => (2S,4S)-4-Hydroxy-2,3,4,5-tetrahydrodipicolinate. L-Aspartate 4-semialdehyde + Pyruvate <=> (2S,4S)-4-Hydroxy-2,3,4,5-tetrahydrodipicolinate + H2O (R10147, EC 4.3.3.7). Catalysed by 4-hydroxy-tetrahydrodipicolinate synthase: AM218_06850.
4. (2S,4S)-4-Hydroxy-2,3,4,5-tetrahydrodipicolinate => 2,3,4,5-Tetrahydrodipicolinate. 2,3,4,5-Tetrahydrodipicolinate + NAD+ + H2O <=> (2S,4S)-4-Hydroxy-2,3,4,5-tetrahydrodipicolinate + NADH + H+ (R04198, EC 1.17.1.8). Catalysed by 4-hydroxy-tetrahydrodipicolinate reductase: AM218_02855. Alternatively: 2,3,4,5-Tetrahydrodipicolinate + NADP+ + H2O <=> (2S,4S)-4-Hydroxy-2,3,4,5-tetrahydrodipicolinate + NADPH + H+ (R04199, EC 1.17.1.8). Catalysed by 4-hydroxy-tetrahydrodipicolinate reductase: AM218_02855.
5. 2,3,4,5-Tetrahydrodipicolinate <=> LL-2,6-Diaminoheptanedioate. LL-2,6-Diaminoheptanedioate + 2-Oxoglutarate <=> 2,3,4,5-Tetrahydrodipicolinate + L-Glutamate + H2O (R07613, EC 2.6.1.83). Catalysed by LL-diaminopimelate aminotransferase: AM218_14320.
6. LL-2,6-Diaminoheptanedioate <=> meso-2,6-Diaminoheptanedioate (R02735, EC 5.1.1.7). Catalysed by diaminopimelate epimerase: AM218_01075.
7. meso-2,6-Diaminoheptanedioate => L-Lysine. meso-2,6-Diaminoheptanedioate <=> L-Lysine + CO2 (R00451, EC 4.1.1.20). Catalysed by diaminopimelate decarboxylase: AM218_03870.

Lysine biosynthesis, succinyl-DAP pathway, aspartate => lysine (module M00016, partly present):
1. L-Aspartate => 4-Phospho-L-aspartate. Reaction R00480 (AM218_03875, AM218_07345), as in step 1 of module M00527.
2. 4-Phospho-L-aspartate => L-Aspartate 4-semialdehyde. Reaction R02291 (AM218_00440), as in step 2 of module M00527.
3. L-Aspartate 4-semialdehyde => (2S,4S)-4-Hydroxy-2,3,4,5-tetrahydrodipicolinate. Reaction R10147 (AM218_06850), as in step 3 of module M00527.
4. (2S,4S)-4-Hydroxy-2,3,4,5-tetrahydrodipicolinate => 2,3,4,5-Tetrahydrodipicolinate. Reaction R04198 (AM218_02855), as in step 4 of module M00527. Alternatively: Reaction R04199 (AM218_02855), as in step 4 of module M00527.
5. 2,3,4,5-Tetrahydrodipicolinate => N-Succinyl-2-L-amino-6-oxoheptanedioate. Succinyl-CoA + 2,3,4,5-Tetrahydrodipicolinate + H2O <=> CoA + N-Succinyl-2-L-amino-6-oxoheptanedioate (R04365, EC 2.3.1.117). Catalysed by 2,3,4,5-tetrahydropyridine-2,6-dicarboxylate N-succinyltransferase: AM218_06625.
6. N-Succinyl-2-L-amino-6-oxoheptanedioate <=> N-Succinyl-LL-2,6-diaminoheptanedioate. N-Succinyl-LL-2,6-diaminoheptanedioate + 2-Oxoglutarate <=> N-Succinyl-2-L-amino-6-oxoheptanedioate + L-Glutamate (R04475, EC 2.6.1.17). Catalysed by acetylornithine/N-succinyldiaminopimelate aminotransferase: AM218_10930.
7. N-Succinyl-LL-2,6-diaminoheptanedioate => LL-2,6-Diaminoheptanedioate. Reaction R02734. No gene is listed for this step.
8. LL-2,6-Diaminoheptanedioate <=> meso-2,6-Diaminoheptanedioate. Reaction R02735 (AM218_01075), as in step 6 of module M00527.
9. meso-2,6-Diaminoheptanedioate => L-Lysine. Reaction R00451 (AM218_03870), as in step 7 of module M00527.

Further reactions:
meso-2,6-Diaminoheptanedioate => UDP-N-acetylmuramoyl-L-alanyl-gamma-D-glutamyl-meso-2,6-diaminopimelate. ATP + UDP-N-acetylmuramoyl-L-alanyl-D-glutamate + meso-2,6-Diaminoheptanedioate <=> ADP + Orthophosphate + UDP-N-acetylmuramoyl-L-alanyl-gamma-D-glutamyl-meso-2,6-diaminopimelate (R02788, EC 6.3.2.13). Catalysed by UDP-N-acetylmuramoyl-L-alanyl-D-glutamate--2,6-diaminopimelate ligase: AM218_09340.
UDP-N-acetylmuramoyl-L-alanyl-gamma-D-glutamyl-meso-2,6-diaminopimelate => UDP-N-acetylmuramoyl-L-alanyl-D-glutamyl-6-carboxy-L-lysyl-D-alanyl-D-alanine. ATP + UDP-N-acetylmuramoyl-L-alanyl-gamma-D-glutamyl-meso-2,6-diaminopimelate + D-Alanyl-D-alanine <=> ADP + Orthophosphate + UDP-N-acetylmuramoyl-L-alanyl-D-glutamyl-6-carboxy-L-lysyl-D-alanyl-D-alanine (R04617, EC 6.3.2.10). Catalysed by Alr-MurF fusion protein: AM218_12610; UDP-N-acetylmuramoyl-tripeptide--D-alanyl-D-alanine ligase: AM218_16180.
L-Homoserine <=> L-Aspartate 4-semialdehyde. L-Homoserine + NAD+ <=> L-Aspartate 4-semialdehyde + NADH + H+ (R01773, EC 1.1.1.3). Catalysed by homoserine dehydrogenase: AM218_00385.
L-Homoserine <=> L-Aspartate 4-semialdehyde. L-Homoserine + NADP+ <=> L-Aspartate 4-semialdehyde + NADPH + H+ (R01775, EC 1.1.1.3). Catalysed by homoserine dehydrogenase: AM218_00385.

Modules complete in this genome:
Lysine biosynthesis, DAP aminotransferase pathway, aspartate => lysine (M00527)
